Pathway: beta-Alanine metabolism - Acetobacter pasteurianus IFO 3283-26
KEGG pathway apx00410
Organism: Acetobacter pasteurianus IFO 3283-26 (Prokaryotes > Bacteria > Alphaproteobacteria > Acetobacter)
Genes are placed on KEGG's reference pathway by orthology. The organism may not use every step.
Only part of this genome's gene assignments is listed here.
Class: Metabolism > Metabolism of other amino acids

[Pyrimidine degradation, uracil => beta-alanine, thymine => 3-aminoisobutanoate (module M00046, complete in this genome)]
1) Uracil <=> 5,6-Dihydrouracil. 5,6-Dihydrouracil + NAD+ <=> Uracil + NADH + H+ (R00977, EC 1.3.1.1). Catalysed by dihydropyrimidine dehydrogenase (NAD+) subunit PreT: APA26_21620; dihydropyrimidine dehydrogenase (NAD+) subunit PreA: APA26_21610.
2) 5,6-Dihydrouracil <=> 3-Ureidopropionate. 5,6-Dihydrouracil + H2O <=> 3-Ureidopropionate (R02269, EC 3.5.2.2). Catalysed by dihydropyrimidinase: APA26_21680.
3) 3-Ureidopropionate <=> beta-Alanine. 3-Ureidopropionate + H2O <=> beta-Alanine + CO2 + Ammonia (R00905, EC 3.5.1.6). Catalysed by beta-ureidopropionase / N-carbamoyl-L-amino-acid hydrolase: APA26_21600.
4) New starting compound: Thymine => (R)-5,6-Dihydrothymine. (R)-5,6-Dihydrothymine + NAD+ <=> Thymine + NADH + H+ (R11026, EC 1.3.1.1). Catalysed by dihydropyrimidine dehydrogenase (NAD+) subunit PreT: APA26_21620; dihydropyrimidine dehydrogenase (NAD+) subunit PreA: APA26_21610.
5) (R)-5,6-Dihydrothymine => (R)-3-Ureidoisobutyrate. (R)-5,6-Dihydrothymine + H2O <=> (R)-3-Ureidoisobutyrate (R03055, EC 3.5.2.2). Catalysed by dihydropyrimidinase: APA26_21680.
6) (R)-3-Ureidoisobutyrate => (R)-3-Amino-2-methylpropanoate. (R)-3-Ureidoisobutyrate + H2O <=> (R)-3-Amino-2-methylpropanoate + CO2 + Ammonia (R04666, EC 3.5.1.6). Catalysed by beta-ureidopropionase / N-carbamoyl-L-amino-acid hydrolase: APA26_21600.

[Further reactions]
3-Oxopropanoate => Acetyl-CoA. 3-Oxopropanoate + CoA + NAD+ <=> Acetyl-CoA + CO2 + NADH + H+ (R00705, EC 1.2.1.18, 1.2.1.27). Catalysed by malonate-semialdehyde dehydrogenase (acetylating) / methylmalonate-semialdehyde dehydrogenase: APA26_13920.
3-Oxopropanoate => Acetyl-CoA. 3-Oxopropanoate + CoA + NADP+ <=> Acetyl-CoA + CO2 + NADPH + H+ (R00706, EC 1.2.1.18). Catalysed by malonate-semialdehyde dehydrogenase (acetylating) / methylmalonate-semialdehyde dehydrogenase: APA26_13920.
3-Oxopropanoate <=> beta-Alanine. L-Alanine + 3-Oxopropanoate <=> Pyruvate + beta-Alanine (R00907, EC 2.6.1.18). Catalysed by beta-alanine--pyruvate transaminase: APA26_21580.
beta-Alanine <=> 3-Oxopropanoate. beta-Alanine + 2-Oxoglutarate <=> 3-Oxopropanoate + L-Glutamate (R00908, EC 2.6.1.19). Catalysed by 4-aminobutyrate aminotransferase / (S)-3-amino-2-methylpropionate transaminase / 5-aminovalerate transaminase: APA26_25330.
beta-Alanine => Pantothenate. ATP + (R)-Pantoate + beta-Alanine <=> AMP + Diphosphate + Pantothenate (R02473, EC 6.3.2.1). Catalysed by pantoate--beta-alanine ligase: APA26_19480.
3-Aminopropanal => beta-Alanine. 3-Aminopropanal + NAD+ + H2O <=> beta-Alanine + NADH + H+ (R00904, EC 1.2.1.3). Catalysed by aldehyde dehydrogenase (NAD+): APA26_20430.
4-Aminobutyraldehyde => 4-Aminobutanoate. 4-Aminobutyraldehyde + NAD+ + H2O <=> 4-Aminobutanoate + NADH + H+ (R02549, EC 1.2.1.19, 1.2.1.3). Catalysed by aldehyde dehydrogenase (NAD+): APA26_20430; aminobutyraldehyde dehydrogenase: APA26_22210.

[Modules complete in this genome]
Pyrimidine degradation, uracil => beta-alanine, thymine => 3-aminoisobutanoate (M00046)
